One subsystem of SRR9220304.asm1 (Gibbons-Lab/2021_microbiome_course_data), a genome-scale metabolic model of an organism or community that the file does not name: 6 reactions and 3 genes.
The model file names no subsystems; reactions are grouped by the subsystem or pathway that their identifiers have in BiGG, VMH, KEGG or MetaCyc, so a group may be only a fragment of its pathway.

- ATP + (R)-Glycerate -> 3-Phospho-D-glycerate + ADP + H+ in the cytosol. Glycerate kinase, encoded by k141_36_126.
- Sn-Glycero-3-phosphocholine + H2O -> Choline + Glycerol 3-phosphate + H+ in the extracellular space. Glycerophosphodiester phosphodiesterase (Glycerophosphocholine), encoded by k141_32_13.
- Glycerophosphoglycerol + H2O -> Glycerol 3-phosphate + Glycerol + H+ in the extracellular space. Glycerophosphodiester phosphodiesterase (Glycerophosphoethanolamine), encoded by k141_32_13.
- Glycerophosphoserine + H2O -> Glycerol 3-phosphate + H+ + L-Serine in the extracellular space. Glycerophosphodiester phosphodiesterase (Glycerophosphoserine), encoded by k141_32_13.
- Glycerophosphoglycerol [extracellular space] + H2O [cytosol] -> Glycerol 3-phosphate [cytosol] + Glycerol [cytosol] + H+ [cytosol]. Glycerophosphodiester phosphodiesterase (Glycerophosphoglycerol), encoded by k141_32_13.
- H2O + NAD+ <-> AMP + NMN + 2 H+ in the cytosol. NAD diphosphatase, peroxisomal, encoded by k141_37_79.

Genes: k141_36_126, k141_32_13, k141_37_79

Subsystem: Lipid Metabolism